AGORA2 Bacillus cereus BAG2O 1: genome-scale metabolic model of Bacillus cereus BAG2O 1 (version 2.01)
AGORA2 reconstructs the metabolism of human-associated microbes: drafts from KBase/ModelSEED refined with the DEMETER pipeline (Heinken et al. 2023, PMID 36658342).

The model has 2036 reactions, 1888 metabolites and 1922 genes. Metabolites by compartment: cytosol 1697, extracellular space 191.

Subsystems (reactions, genes):
- Exchange/demand reaction: 209, 142
- Glycerophospholipid metabolism: 203, 93
- Transport, extracellular: 199, 277
- Fatty acid synthesis: 127, 38
- Cell wall biosynthesis: 82, 66
- Nucleotide interconversion: 77, 79
- Arginine and proline metabolism: 50, 98
- Valine, leucine, and isoleucine metabolism: 45, 61
- Flavonoid, isoflavonoid, and polyphenol metabolism: 41, 28
- Xenobiotics metabolism: 41, 50
- Methionine and cysteine metabolism: 40, 90
- Glycolysis/gluconeogenesis: 36, 64
- Reactions with no subsystem: 30, 72
- Folate metabolism: 29, 41
- Pyruvate metabolism: 27, 58
- Ubiquinone and other terpenoid-quinone biosynthesis: 26, 17
- Citric acid cycle: 25, 29
- Glycine, serine, alanine, and threonine metabolism: 24, 40
- Starch and sucrose metabolism: 24, 23
- Pentose phosphate pathway: 23, 38
- Pyrimidine catabolism: 21, 29
- Tryptophan metabolism: 21, 46
- Pyrimidine synthesis: 21, 23
- Histidine metabolism: 19, 33
- Peptide metabolism: 19, 10
- Miscellaneous: 18, 46
- Fructose and mannose metabolism: 18, 37
- NAD metabolism: 18, 29
- Terpenoid backbone biosynthesis: 18, 22
- Biotin metabolism: 17, 11
- Thiamine metabolism: 17, 25
- Phenylalanine metabolism: 17, 42
- Propanoate metabolism: 16, 43
- Alanine and aspartate metabolism: 16, 39
- Lysine metabolism: 15, 30
- Purine catabolism: 15, 32
- Glutamate metabolism: 15, 25
- Fatty acid oxidation: 15, 27
- Butanoate metabolism: 14, 26
- Pentose and glucuronate interconversions: 14, 30
- Aminosugar metabolism: 14, 30
- Glyoxylate and dicarboxylate metabolism: 13, 24
- Sulfur metabolism: 13, 27
- Vitamin B2 metabolism: 13, 21
- CoA synthesis: 12, 15
- Vitamin B12 metabolism: 12, 10
- Tyrosine metabolism: 11, 35
- Purine synthesis: 11, 12
- Beta-alanine metabolism: 10, 24
- Urea cycle: 10, 22
- Heme synthesis: 10, 16
- Nucleotide sugar metabolism: 9, 20
- Vitamin B6 metabolism: 8, 10
- Drug metabolism: 8, 9
- Glutathione metabolism: 8, 13
- Galactose metabolism: 8, 28
- Aminobenzoate degradation: 7, 17
- Plant polysaccharide degradation: 6, 4
- Sphingolipid metabolism: 6, 11
- Nitrogen metabolism: 6, 5
- N-glycan degradation: 5, 6
- Ascorbate and aldarate metabolism: 5, 10
- Tetrahydrobiopterin metabolism: 5, 8
- Cholesterol metabolism: 5, 7
- O-glycan degradation: 5, 2
- Selenoamino acid metabolism: 5, 21
- Naphthalene degradation: 5, 5
- Unassigned: 5, 9
- Zeatin biosynthesis: 4, 4
- Nucleotide salvage pathway: 4, 7
- Phenylpropanoid biosynthesis: 4, 2
- Lipopolysaccharide biosynthesis: 4, 8
- Bile acid synthesis: 4, 9
- Vitamin A metabolism: 4, 9
- Inositol phosphate metabolism: 4, 3
- Benzoate degradation: 3, 4
- Fluorobenzoate degradation: 3, 1
- Biosynthesis of 12-, 14- and 16-membered macrolides: 3, 2
- Steroid metabolism: 3, 3
- Squalene and cholesterol synthesis: 3, 6
- Methane metabolism: 3, 2
- Bile acid metabolism: 3, 41
- Geraniol degradation: 3, 7
- Fatty acid biosynthesis: 3, 1
- Isoquinoline alkaloid biosynthesis: 3, 4
- ROS detoxification: 3, 20
- Polycyclic aromatic hydrocarbon degradation: 2, 1
- D-Arginine and D-ornithine metabolism: 2, 2
- Toluene degradation: 2, 2
- Carbon fixation pathways in prokaryotes: 2, 11
- Tropane, piperidine and pyridine alkaloid biosynthesis: 2, 2
- Phosphonate and phosphinate metabolism: 2, 2
- Atrazine degradation: 2, 4
- Oxidative phosphorylation: 2, 6
- tRNA Charging: 2, 3
- Biosynthesis of siderophore group nonribosomal peptides: 2, 15
- Taurine and hypotaurine metabolism: 2, 6
- Histone phosphorylation: 2, 4
- Limonene and pinene degradation: 2, 4
- Others: 2, 4
- Glycine, serine and threonine metabolism: 1, 1
- C5-branched dibasic acid metabolism: 1, 1
- Nicotine degradation: 1, 1
- Glycosphingolipid metabolism: 1, 4
- Arachidonic acid metabolism: 1, 1
- Ubiquinone synthesis: 1, 1
- Primary amine metabolism: 1, 2
- Cyanoamino acid metabolism: 1, 4
- Aminophosphonate metabolism: 1, 2
- Lipoate metabolism: 1, 1